# Sulfur cycle - Stutzerimonas kunmingensis
KEGG pathway pkg01320
Organism: Stutzerimonas kunmingensis (Prokaryotes > Bacteria > other Gammaproteobacteria > Stutzerimonas)
Genes are placed on KEGG's reference pathway by orthology. The organism may not use every step.
Class: Pathway map

Assimilatory sulfate reduction, sulfate => H2S (module M00176, complete in this genome):
Step 1: Sulfate => Adenylyl sulfate. ATP + Sulfate <=> Diphosphate + Adenylyl sulfate (R00529, EC 2.7.7.4). Catalysed by bifunctional enzyme CysN/CysC: cysN (LW136_17025); sulfate adenylyltransferase subunit 2: cysD (LW136_17030).
Step 2: Adenylyl sulfate => 3'-Phosphoadenylyl sulfate. ATP + Adenylyl sulfate <=> ADP + 3'-Phosphoadenylyl sulfate (R00509, EC 2.7.1.25). Catalysed by bifunctional enzyme CysN/CysC: cysN.
Step 3: 3'-Phosphoadenylyl sulfate => Sulfite. Thioredoxin + 3'-Phosphoadenylyl sulfate <=> Thioredoxin disulfide + Sulfite + Adenosine 3',5'-bisphosphate (R02021, EC 1.8.4.8). Catalysed by phosphoadenosine phosphosulfate reductase: LW136_11355.
Step 4: Sulfite => Hydrogen sulfide. Hydrogen sulfide + 3 NADP+ + 3 H2O <=> Sulfite + 3 NADPH + 3 H+ (R00858, EC 1.8.1.2). Catalysed by sulfite reductase (NADPH) flavoprotein alpha-component: LW136_17290; sulfite reductase (NADPH) hemoprotein beta-component: LW136_12525.

Further reactions:
  Thiosulfate => Tetrathionate. 2 Thiosulfate + 2 Ferricytochrome c <=> Tetrathionate + 2 Ferrocytochrome c (R00029, EC 1.8.2.2). Catalysed by thiosulfate dehydrogenase: LW136_15880.
  Thiosulfate => Sulfate. Thiosulfate + 5 H2O + 8 Ferricytochrome c <=> 2 Sulfate + 8 Ferrocytochrome c + 10 H+ (R10151). Catalysed by sulfur-oxidizing protein SoxY: LW136_12680.
  Hydrogen sulfide => L-Cysteine. O-Acetyl-L-serine + Hydrogen sulfide <=> L-Cysteine + Acetate (R00897, EC 2.5.1.47). Catalysed by cysteine synthase: cysK (LW136_13880).

Modules complete in this genome:
  Cysteine biosynthesis, serine => cysteine (M00021)
  Assimilatory sulfate reduction, sulfate => H2S (M00176)
